Model Exported from COBRA Toolbox (Apolinario8/UC_projeto): genome-scale metabolic model of an organism or community that the file does not name
File PP2016-00593DR3_Data3Model_Photoautotrophy_lv3 - Cópia.xml in the GitHub repository Apolinario8/UC_projeto.

The model has 2294 reactions, 1770 metabolites and 843 genes. Metabolites by compartment: cytoplasm 780, chloroplast 527, mitochondrion 268, extracellular 77, glyoxysome 72, thylakoid 46.
The model file names no subsystems; reactions are grouped by the subsystem or pathway that their identifiers have in BiGG, VMH, KEGG or MetaCyc, so a group may be only a fragment of its pathway.

Subsystems (reactions, genes):
- Reactions with no subsystem: 573, 361
- Glycerolipid metabolism: 338, 33
- Transport, chloroplast: 107, 35
- Glycerophospholipid metabolism: 77, 26
- Transport: 74, 45
- Transport, mitochondria: 58, 24
- Cell Envelope Biosynthesis: 58, 15
- Exchange and demand reactions: 48, 0
- Transport, extracellular: 46, 13
- Porphyrin and chlorophyll metabolism: 39, 21
- Biosynthesis of steroids: 36, 26
- Purine metabolism: 33, 25
- Exchange/demand reaction: 31, 0
- Transport, Mitochondrial: 29, 7
- Cofactor and Prosthetic Group Biosynthesis: 27, 29
- N-Glycan biosynthesis: 26, 28
- Carotenoid biosynthesis: 23, 11
- Pyrimidine metabolism: 21, 16
- Membrane Lipid Metabolism: 19, 11
- Fatty Acid Metabolism: 19, 14
- Transport, thylakoid lumen: 18, 3
- Glycolysis / Gluconeogenesis: 18, 21
- Pyruvate metabolism: 18, 10
- Selenoamino acid metabolism: 18, 18
- Propanoate metabolism: 17, 6
- Fatty acid oxidation: 17, 9
- Retinol metabolism: 16, 5
- Phenylalanine, tyrosine and tryptophan biosynthesis: 15, 10
- Histidine metabolism: 14, 9
- Glycine, serine and threonine metabolism: 13, 14
- Spectral decomposition: 12, 0
- Transport, glyoxysome: 12, 7
- Pentose phosphate pathway: 12, 11
- Cysteine Metabolism: 12, 10
- Fructose and mannose metabolism: 12, 12
- Arginine and proline metabolism: 11, 8
- Drug metabolism - cytochrome P450: 11, 5
- Fatty acid elongation in mitochondria: 11, 5
- Drug metabolism - other enzymes: 10, 10
- Inositol phosphate metabolism: 10, 5
- Methionine Metabolism: 10, 12
- One carbon pool by folate: 10, 7
- Starch and sucrose metabolism: 10, 9
- Alternate Carbon Metabolism: 9, 11
- Photosynthesis: 9, 46
- Pantothenate and CoA biosynthesis: 8, 9
- Riboflavin metabolism: 8, 6
- Sphingolipid metabolism: 8, 9
- Transport, Peroxisomal: 7, 1
- Glutamate metabolism: 7, 7
- Butanoate metabolism: 7, 11
- Cysteine and methionine metabolism: 7, 8
- Folate biosynthesis: 7, 5
- Glutathione metabolism: 7, 5
- Nucleotide Salvage Pathway: 7, 7
- Valine, leucine and isoleucine degradation: 7, 11
- beta-Alanine metabolism: 6, 7
- Fatty acid biosynthesis: 6, 4
- Folate Metabolism: 6, 5
- Threonine and Lysine Metabolism: 6, 5
- Nitrogen metabolism: 6, 8
- Purine and Pyrimidine Biosynthesis: 6, 6
- Starch metabolism: 6, 14
- Citric Acid Cycle: 6, 5
- Amino sugar and nucleotide sugar metabolism: 5, 5
- Cholesterol metabolism: 5, 6
- Carbon fixation: 5, 9
- Galactose metabolism: 5, 4
- Glycolysis / Gluconeogenesis;Alanine and aspartate metabolism: 5, 7
- Nicotinate and nicotinamide metabolism: 5, 5
- Oxidative Phosphorylation: 5, 18
- Sulfur metabolism: 5, 2
- Biosynthesis of unsaturated fatty acids: 4, 5
- Glycolysis / Gluconeogenesis;Carbon fixation: 4, 3
- Glyoxylate Metabolism: 4, 6
- Pentose phosphate pathway;Carbon fixation: 4, 3
- Polyamine metabolism: 4, 5
- Valine, leucine and isoleucine biosynthesis: 4, 5
- Transport of unknown mechanism: 3, 3
- Urea cycle/amino group metabolism: 3, 3
- Arginine and proline metabolism;Urea cycle and metabolism of amino groups: 3, 1
- Anaplerotic Reactions: 3, 5
- Glutamate metabolism;Nitrogen metabolism: 3, 1
- Tyrosine, Tryptophan, and Phenylalanine Metabolism: 3, 4
- Pyruvate metabolism;Glyoxylate metabolism: 3, 1
- Terpenoid backbone biosynthesis: 3, 2
- Vitamin B6 metabolism: 3, 4
- Inorganic Ion Transport and Metabolism: 2, 1
- Transport, Glycosomal: 2, 3
- Alanine and Aspartate Metabolism: 2, 1
- Ascorbate and aldarate metabolism: 2, 2
- Cysteine metabolism;Sulfur metabolism: 2, 2
- Fatty acid activation: 2, 4
- Glycine, serine and threonine metabolism;Lysine biosynthesis: 2, 1
- Glycolysis / Gluconeogenesis;Pyruvate metabolism: 2, 1
- Glyoxylate metabolism;Pyruvate metabolism: 2, 0
- Linoleic acid metabolism: 2, 3
- Nitrogen metabolism;Histidine metabolism: 2, 0
- Nucleotides: 2, 3
- Purine metabolism (De novo): 2, 1
- TCA cycle: 2, 3
- TCA cycle;CO2 fixation: 2, 3
- Urea degradation: 2, 2
- Thiamine metabolism: 2, 1
- NO3 transport: 1, 1
- Aminobenzoate degradation: 1, 1
- Alanine and aspartate metabolism;Glycine, serine and threonine metabolism: 1, 1
- Alanine and aspartate metabolism;Nitrogen metabolism: 1, 1
- Aminosugar metabolism: 1, 1
- Aminosugars metabolism: 1, 1
- Urea cycle and metabolism of amino groups: 1, 1
- Sterol Metabolism: 1, 2
- Fatty acid synthesis: 1, 1
- Calvin cycle/Pentose phosphate pathway: 1, 1
- Glutamate metabolism;Glutathione metabolism: 1, 1
- Glutamate metabolism;Nitrogen metabolism;Arginine and proline metabolism: 1, 1
- Glycolysis / Gluconeogenesis;Alanine and aspartate metabolism;Glycine, serine and threonine metabolism: 1, 1
- Tryptophan metabolism: 1, 1
- High-mannose type N-glycan biosynthesis: 1, 0
- Lysine metabolism: 1, 1
- Tetrahydrobiopterin: 1, 1
- Methane metabolism: 1, 0
- Methionine and cysteine metabolism: 1, 1
- Methionine metabolism;Urea cycle and metabolism of amino groups: 1, 1
- Nucleotide interconversion: 1, 1
- Amino acid metabolism: Proline and Arginine metabolism: 1, 5
- Cofactor and Prosthetic Group Biosynthesis, Pantothenate and CoA Biosynthesis: 1, 1
- Heme Degradation: 1, 0
- Methylglyoxal Metabolism: 1, 1
- Pyruvate metabolism;CO2 fixation: 1, 0
- Cofactor biosynthesis: Riboflavin biosynthesis: 1, 1
- Glycogen and sucrose metabolism: 1, 1
- TCA cycle;Carbon fixation;CO2 fixation: 1, 1
- TCA cycle;Pyruvate metabolism;Carbon fixation: 1, 2
- Tyrosine metabolism: 1, 0
- Valine, leucine, and isoleucine metabolism: 1, 3
- Valine, leucine and isoleucine degradation;Valine, leucine and isoleucine biosynthesis: 1, 1
- Pyridoxine Metabolism: 1, 2

Biomass reaction spectral decomposition of growth room: photon (380 to 750 nm, visible spectrum) [extracellular] => 4.11266e-05 photon (281 to 306 nm, UVB) [cytoplasm] + 0.0754123 photon (406 to 454 nm, indigo/blue) [thylakoid] + 0.117406 photon (378 to 482 nm, violet/blue) [thylakoid] + 0.0830332 photon (417 to 472 nm, indigo/blue) [chloroplast] + 0.20333 photon (608 to 666 nm, orange/red) [chloroplast] + 0.0570026 photon (659 to 684 nm, red) [thylakoid] + 0.0643077 photon (662 to 691 nm, red) [thylakoid] + 0.094128 Photon (451 to 526 nm, blue/green) [chloroplast]

Biomass reaction Biomass (autotrophic): 0.000504182 alpha-Carotene [chloroplast] + 0.135458 L-Alanine [cytoplasm] + 0.000100836 Antheraxanthin [thylakoid] + 0.0575939 L-Arabinose [cytoplasm] + 0.00110184 L-Arginine [cytoplasm] + 0.0965383 L-Asparagine [cytoplasm] + 0.0965383 L-Aspartate [cytoplasm] + 0.001185 2'-O-all-cis-5,9,12,15-octadecatetraenoyl-sulfoquinovosyldiacylglycerol (2'-18:4(5,9,12,15)/18:1(11Z)/16:0) [cytoplasm] + 0.012331 2'-O-all-cis-5,9,12,15-octadecatetraenoyl-sulfoquinovosyldiacylglycerol (2'-18:4(5,9,12,15)/18:1(9Z)/16:0) [cytoplasm] + 0.012331 2'-O-all-cis-5,9,12,15-octadecatetraenoyl-sulfoquinovosyldiacylglycerol (2'-18:4(5,9,12,15)/18:2(9Z,12Z)/16:0) [cytoplasm] + 0.012331 2'-O-all-cis-5,9,12,15-octadecatetraenoyl-sulfoquinovosyldiacylglycerol (2'-18:4(5,9,12,15)/18:3(9Z,12Z,15Z)/16:0) [cytoplasm] + 0.012331 2'-O-all-cis-5,9,12-octadecatrienoyl-sulfoquinovosyldiacylglycerol (2'-18:3(5,9,12)/18:1(11Z)/16:0) [cytoplasm] + 0.00979358 2'-O-all-cis-5,9,12-octadecatrienoyl-sulfoquinovosyldiacylglycerol (2'-18:3(5,9,12)/18:1(9Z)/16:0) [cytoplasm] + 0.00576127 2'-O-all-cis-5,9,12-octadecatrienoyl-sulfoquinovosyldiacylglycerol (2'-18:3(5,9,12)/18:2(9Z,12Z)/16:0) [cytoplasm] + 0.00603501 2'-O-all-cis-5,9,12-octadecatrienoyl-sulfoquinovosyldiacylglycerol (2'-18:3(5,9,12)/18:3(9Z,12Z,15Z)/16:0) [cytoplasm] + 39.24 ATP [cytoplasm] + 0.00141171 beta-Carotene [thylakoid] + 0.0100836 Chlorophyll a [thylakoid] + 0.0165469 Chlorophyll b [thylakoid] + 0.104206 CTP [cytoplasm] + 0.0190605 L-Cysteine [cytoplasm] + 0.00217969 dATP [cytoplasm] + 0.00387501 dCTP [cytoplasm] + 0.00844513 Digalactosyldiacylglycerol (1-(9Z)-octadecenoyl,2-hexadecanoyl, 18:1(9Z)/16:0) [chloroplast] + 0.00643997 Digalactosyldiacylglycerol (1-(9Z)-octadecenoyl,2-(7Z)-hexadecenoyl, 18:1(9Z)/16:1(7Z)) [chloroplast] + 0.00643997 Digalactosyldiacylglycerol (1-(9Z)-octadecenoyl,2-(9Z)-hexadecenoyl, 18:1(9Z)/16:1(9Z)) [chloroplast] + 0.00790866 Digalactosyldiacylglycerol (1-(9Z)-octadecenoyl,2-(7Z,10Z)-hexadecadienoyl, 18:1(9Z)/16:2(7Z,10Z)) [chloroplast] + 0.00592218 Digalactosyldiacylglycerol (1-(9Z)-octadecenoyl,2-(4Z,7Z,10Z)-hexadecatrienoyl, 18:1(9Z)/16:3(4Z,7Z,10Z)) [chloroplast] + 0.00592218 Digalactosyldiacylglycerol (1-(9Z)-octadecenoyl,2-(7Z,10Z,13Z)-hexadecatrienoyl, 18:1(9Z)/16:3(7Z,10Z,13Z)) [chloroplast] + 0.00447209 Digalactosyldiacylglycerol (1-(9Z,12Z)-octadecadienoyl,2-hexadecanoyl, 18:2(9Z,12Z)/16:0) [chloroplast] + 0.00246693 Digalactosyldiacylglycerol (1-(9Z,12Z)-octadecadienoyl,2-(7Z)-hexadecenoyl, 18:2(9Z,12Z)/16:1(7Z)) [chloroplast] + 0.00246693 Digalactosyldiacylglycerol (1-(9Z,12Z)-octadecadienoyl,2-(9Z)-hexadecenoyl, 18:2(9Z,12Z)/16:1(9Z)) [chloroplast] + 0.00393562 Digalactosyldiacylglycerol (1-(9Z,12Z)-octadecadienoyl,2-(7Z,10Z)-hexadecadienoyl, 18:2(9Z,12Z)/16:2(7Z,10Z)) [chloroplast] + 0.00194914 Digalactosyldiacylglycerol (1-(9Z,12Z)-octadecadienoyl,2-(4Z,7Z,10Z)-hexadecatrienoyl, 18:2(9Z,12Z)/16:3(4Z,7Z,10Z)) [chloroplast] + 0.00194914 Digalactosyldiacylglycerol (1-(9Z,12Z)-octadecadienoyl,2-(7Z,10Z,13Z)-hexadecatrienoyl, 18:2(9Z,12Z)/16:3(7Z,10Z,13Z)) [chloroplast] + 0.00487411 Digalactosyldiacylglycerol (1-(9Z,12Z,15Z)-octadecatrienoyl,2-hexadecanoyl, 18:3(9Z,12Z,15Z)/16:0) [chloroplast] + 0.00650571 Digalactosyldiacylglycerol (1-(9Z,12Z,15Z)-octadecatrienoyl,2-(7Z,10Z)-hexadecadienoyl, 18:3(9Z,12Z,15Z)/16:2(7Z,10Z)) [chloroplast] + 0.00451923 Digalactosyldiacylglycerol (1-(9Z,12Z,15Z)-octadecatrienoyl,2-(4Z,7Z,10Z)-hexadecatrienoyl, 18:3(9Z,12Z,15Z)/16:3(4Z,7Z,10Z)) [chloroplast] + 0.00451923 Digalactosyldiacylglycerol (1-(9Z,12Z,15Z)-octadecatrienoyl,2-(7Z,10Z,13Z)-hexadecatrienoyl, 18:3(9Z,12Z,15Z)/16:3(7Z,10Z,13Z)) [chloroplast] + 0.00387501 dGTP [cytoplasm] + 0.000201233 diacylglyceryl-N,N,N-trimethylhomoserine (18:1(9Z)/18:2(9Z,12Z)) [cytoplasm] + 0.000403535 diacylglyceryl-N,N,N-trimethylhomoserine (18:1(9Z)/18:3(5Z,9Z,12Z)) [cytoplasm] + 0.000269737 diacylglyceryl-N,N,N-trimethylhomoserine (18:1(9Z)/18:4(5Z,9Z,12Z,15Z)) [cytoplasm] + 7.45306e-05 diacylglyceryl-N,N,N-trimethylhomoserine (18:2(9Z,12Z)/18:1(11Z)) [cytoplasm] + 7.45306e-05 diacylglyceryl-N,N,N-trimethylhomoserine (18:2(9Z,12Z)/18:1(9Z)) [cytoplasm] + 0.00040353 diacylglyceryl-N,N,N-trimethylhomoserine (18:2(9Z,12Z)/18:2(9Z,12Z)) [cytoplasm] + 0.00161842 diacylglyceryl-N,N,N-trimethylhomoserine (18:2(9Z,12Z)/18:3(5Z,9Z,12Z)) [cytoplasm] + 7.5126e-05 diacylglyceryl-N,N,N-trimethylhomoserine (18:2(9Z,12Z)/18:4(5Z,9Z,12Z,15Z)) [cytoplasm] + 0.000336279 diacylglyceryl-N,N,N-trimethylhomoserine (18:3(9Z,12Z,15Z)/18:1(11Z)) [cytoplasm] + 0.000336279 diacylglyceryl-N,N,N-trimethylhomoserine (18:3(9Z,12Z,15Z)/18:1(9Z)) [cytoplasm] + 0.00108183 diacylglyceryl-N,N,N-trimethylhomoserine (18:3(9Z,12Z,15Z)/18:3(5Z,9Z,12Z)) [cytoplasm] + 0.000406767 diacylglyceryl-N,N,N-trimethylhomoserine (18:3(9Z,12Z,15Z)/18:4(5Z,9Z,12Z,15Z)) [cytoplasm] + 0.00217969 dTTP [cytoplasm] + 0.160831 D-Galactose [cytoplasm] + 1.42734 alpha-D-glucose [cytoplasm] + 0.0413095 L-Glutamine [cytoplasm] + 0.122168 L-Glutamate [cytoplasm] + 0.11809 Glycine [cytoplasm] + 0.104206 GTP [cytoplasm] + 29.89 H2O [cytoplasm] + 0.018079 L-Histidine [cytoplasm] + 0.0434119 L-Isoleucine [cytoplasm] + 0.104537 L-Leucine [cytoplasm] + 0.000655436 Loroxanthin [thylakoid] + 0.00126045 Lutein [thylakoid] + 0.0611469 L-Lysine [cytoplasm] + 0.109065 D-Mannose [cytoplasm] + 0.0237197 L-Methionine [cytoplasm] + 0.00433865 Monogalactosyldiacylglycerol (1-(9Z)-octadecenoyl,2-hexadecanoyl, 18:1(9Z)/16:0) [chloroplast] + 0.0039904 Monogalactosyldiacylglycerol (1-(9Z)-octadecenoyl,2-(7Z)-hexadecenoyl, 18:1(9Z)/16:1(7Z)) [chloroplast] + 0.0039904 Monogalactosyldiacylglycerol (1-(9Z)-octadecenoyl,2-(9Z)-hexadecenoyl, 18:1(9Z)/16:1(9Z)) [chloroplast] + 0.00587812 Monogalactosyldiacylglycerol (1-(9Z)-octadecenoyl,2-(7Z,10Z)-hexadecadienoyl, 18:1(9Z)/16:2(7Z,10Z)) [chloroplast] + 0.00587812 Monogalactosyldiacylglycerol (1-(9Z)-octadecenoyl,2-(7Z,10Z,13Z)-hexadecatrienoyl, 18:1(9Z)/16:3(7Z,10Z,13Z)) [chloroplast] + 0.00703598 Monogalactosyldiacylglycerol (1-(9Z,12Z)-octadecadienoyl,2-hexadecanoyl, 18:2(9Z,12Z)/16:0) [chloroplast] + 0.00668773 Monogalactosyldiacylglycerol (1-(9Z,12Z)-octadecadienoyl,2-(7Z)-hexadecenoyl, 18:2(9Z,12Z)/16:1(7Z)) [chloroplast] + 0.00668773 Monogalactosyldiacylglycerol (1-(9Z,12Z)-octadecadienoyl,2-(9Z)-hexadecenoyl, 18:2(9Z,12Z)/16:1(9Z)) [chloroplast] + 0.0133813 Monogalactosyldiacylglycerol (1-(9Z,12Z)-octadecadienoyl,2-(7Z,10Z)-hexadecadienoyl, 18:2(9Z,12Z)/16:2(7Z,10Z)) [chloroplast] + 0.00857546 Monogalactosyldiacylglycerol (1-(9Z,12Z)-octadecadienoyl,2-(4Z,7Z,10Z)-hexadecatrienoyl, 18:2(9Z,12Z)/16:3(4Z,7Z,10Z)) [chloroplast] + 0.00857546 Monogalactosyldiacylglycerol (1-(9Z,12Z)-octadecadienoyl,2-(7Z,10Z,13Z)-hexadecatrienoyl, 18:2(9Z,12Z)/16:3(7Z,10Z,13Z)) [chloroplast] + 0.00324254 Monogalactosyldiacylglycerol (1-(9Z,12Z)-octadecadienoyl,2-(4Z,7Z,10Z,13Z)-hexadecatetraenoyl, 18:2(9Z,12Z)/16:4(4Z,7Z,10Z,13Z)) [chloroplast] + 0.00378855 Monogalactosyldiacylglycerol (1-(9Z,12Z,15Z)-octadecatrienoyl,2-hexadecanoyl, 18:3(9Z,12Z,15Z)/16:0) [chloroplast] + 0.0101339 Monogalactosyldiacylglycerol (1-(9Z,12Z,15Z)-octadecatrienoyl,2-(7Z,10Z)-hexadecadienoyl, 18:3(9Z,12Z,15Z)/16:2(7Z,10Z)) [chloroplast] + 0.00532802 Monogalactosyldiacylglycerol (1-(9Z,12Z,15Z)-octadecatrienoyl,2-(4Z,7Z,10Z)-hexadecatrienoyl, 18:3(9Z,12Z,15Z)/16:3(4Z,7Z,10Z)) [chloroplast] + 0.00532802 Monogalactosyldiacylglycerol (1-(9Z,12Z,15Z)-octadecatrienoyl,2-(7Z,10Z,13Z)-hexadecatrienoyl, 18:3(9Z,12Z,15Z)/16:3(7Z,10Z,13Z)) [chloroplast] + 0.0284491 Monogalactosyldiacylglycerol (1-(9Z,12Z,15Z)-octadecatrienoyl,2-(4Z,7Z,10Z,13Z)-hexadecatetraenoyl, 18:3(9Z,12Z,15Z)/16:4(4Z,7Z,10Z,13Z)) [chloroplast] + 0.0005546 Neoxanthin [thylakoid] + 0.00191944 1-Phosphatidyl-D-myo-inositol (1-(11Z)-octadecenoyl,2-hexadecanoyl, 18:1(11Z)/16:0) [cytoplasm] + 0.000258387 1-Phosphatidyl-D-myo-inositol (1-(9Z)-octadecenoyl,2-hexadecanoyl, 18:1(9Z)/16:0) [cytoplasm] + 0.0114349 phosphatidylethanolamine (18:0/18:3(5Z,9Z,12Z)) [cytoplasm] + 0.000653357 phosphatidylethanolamine (18:0/18:4(5Z,9Z,12Z,15Z)) [cytoplasm] + 0.0119332 phosphatidylethanolamine (18:1(11Z)/18:3(5Z,9Z,12Z)) [cytoplasm] + 0.000127175 phosphatidylethanolamine (18:1(11Z)/18:4(5Z,9Z,12Z,15Z)) [cytoplasm] + 0.0119332 phosphatidylethanolamine (18:1(9Z)/18:3(5Z,9Z,12Z)) [cytoplasm] + 3.85379e-06 phosphatidylethanolamine (18:1(9Z)/18:4(5Z,9Z,12Z,15Z)) [cytoplasm] + 0.0184645 phosphatidylethanolamine (18:2(9Z,12Z)/18:3(5Z,9Z,12Z)) [cytoplasm] + 0.0141608 Phosphatidylglycerol (1-(11Z)-octadecenoyl,2-hexadecanoyl, 18:1(11Z)/16:0) [chloroplast] + 0.00718915 Phosphatidylglycerol (1-(11Z)-octadecenoyl,2-(3E)-hexadecenoyl, 18:1(11Z)/16:1(3E)) [chloroplast] + 0.0141608 Phosphatidylglycerol (1-(9Z)-octadecenoyl,2-hexadecanoyl, 18:1(9Z)/16:0) [chloroplast] + 0.00718915 Phosphatidylglycerol (1-(9Z)-octadecenoyl,2-(3E)-hexadecenoyl, 18:1(9Z)/16:1(3E)) [chloroplast] + 0.0101199 Phosphatidylglycerol (1-(9Z,12Z)-octadecadienoyl,2-hexadecanoyl, 18:2(9Z,12Z)/16:0) [chloroplast] + 0.00314817 Phosphatidylglycerol (1-(9Z,12Z)-octadecadienoyl,2-(3E)-hexadecenoyl, 18:2(9Z,12Z)/16:1(3E)) [chloroplast] + 0.0100804 Phosphatidylglycerol (1-(9Z,12Z,15Z)-octadecatrienoyl,2-hexadecanoyl, 18:3(9Z,12Z,15Z)/16:0) [chloroplast] + 0.00310869 Phosphatidylglycerol (1-(9Z,12Z,15Z)-octadecatrienoyl,2-(3E)-hexadecenoyl, 18:3(9Z,12Z,15Z)/16:1(3E)) [chloroplast] + 0.0459609 L-Phenylalanine [cytoplasm] + 0.0626124 L-Proline [cytoplasm] + 0.0727318 L-Serine [cytoplasm] + 0.00244536 Sulfoquinovosyldiacylglycerol (dihexadecanoyl, n-C16:0) [chloroplast] + 0.00838701 Sulfoquinovosyldiacylglycerol (1-(11Z)-octadecenoyl,2-hexadecanoyl, 18:1(11Z)/16:0) [chloroplast] + 0.00838701 Sulfoquinovosyldiacylglycerol (1-(9Z)-octadecenoyl,2-hexadecanoyl, 18:1(9Z)/16:0) [chloroplast] + 0.0042539 Sulfoquinovosyldiacylglycerol (1-(9Z,12Z)-octadecadienoyl,2-hexadecanoyl, 18:2(9Z,12Z)/16:0) [chloroplast] + 0.00453447 Sulfoquinovosyldiacylglycerol (1-(9Z,12Z,15Z)-octadecatrienoyl,2-hexadecanoyl, 18:3(9Z,12Z,15Z)/16:0) [chloroplast] + 0.000776603 starch n=300 repeat units (80 repeat units amylose, 220 repeat units amylopectin, corresponds to maize starch) [chloroplast] + 0.0014294 Triacylglycerol (16:0/18:1(11Z)/16:0) [cytoplasm] + 0.00112675 Triacylglycerol (16:0/18:1(11Z)/18:0) [cytoplasm] + 0.00195085 Triacylglycerol (16:0/18:1(11Z)/18:1(11Z)) [cytoplasm] + 0.00195085 Triacylglycerol (16:0/18:1(11Z)/18:1(9Z)) [cytoplasm] + 0.00277011 Triacylglycerol (16:0/18:1(11Z)/18:3(5Z,9Z,12Z)) [cytoplasm] + 0.0012975 Triacylglycerol (16:0/18:1(11Z)/18:4(5Z,9Z,12Z,15Z)) [cytoplasm] + 0.0014294 Triacylglycerol (16:0/18:1(9Z)/16:0) [cytoplasm] + 0.00112675 Triacylglycerol (16:0/18:1(9Z)/18:0) [cytoplasm] + 0.00195085 Triacylglycerol (16:0/18:1(9Z)/18:1(11Z)) [cytoplasm] + 0.00195085 Triacylglycerol (16:0/18:1(9Z)/18:1(9Z)) [cytoplasm] + 0.00277011 Triacylglycerol (16:0/18:1(9Z)/18:3(5Z,9Z,12Z)) [cytoplasm] + 0.0012975 Triacylglycerol (16:0/18:1(9Z)/18:4(5Z,9Z,12Z,15Z)) [cytoplasm] + 0.00112675 Triacylglycerol (18:0/18:1(9Z)/16:0) [cytoplasm] + 0.000824098 Triacylglycerol (18:0/18:1(9Z)/18:0) [cytoplasm] + 0.0016482 Triacylglycerol (18:0/18:1(9Z)/18:1(11Z)) [cytoplasm] + 0.0016482 Triacylglycerol (18:0/18:1(9Z)/18:1(9Z)) [cytoplasm] + 0.00246745 Triacylglycerol (18:0/18:1(9Z)/18:3(5Z,9Z,12Z)) [cytoplasm] + 0.00125621 Triacylglycerol (18:0/18:1(9Z)/18:4(5Z,9Z,12Z,15Z)) [cytoplasm] + 0.00195085 Triacylglycerol (18:1(11Z)/18:1(11Z)/16:0) [cytoplasm] + 0.0016482 Triacylglycerol (18:1(11Z)/18:1(11Z)/18:0) [cytoplasm] + 0.00247229 Triacylglycerol (18:1(11Z)/18:1(11Z)/18:1(11Z)) [cytoplasm] + 0.00247229 Triacylglycerol (18:1(11Z)/18:1(11Z)/18:1(9Z)) [cytoplasm] + 0.00329155 Triacylglycerol (18:1(11Z)/18:1(11Z)/18:3(5Z,9Z,12Z)) [cytoplasm] + 0.0012591 Triacylglycerol (18:1(11Z)/18:1(11Z)/18:4(5Z,9Z,12Z,15Z)) [cytoplasm] + 0.00195085 Triacylglycerol (18:1(11Z)/18:1(9Z)/16:0) [cytoplasm] + 0.0016482 Triacylglycerol (18:1(11Z)/18:1(9Z)/18:0) [cytoplasm] + 0.00247229 Triacylglycerol (18:1(11Z)/18:1(9Z)/18:1(11Z)) [cytoplasm] + 0.00247229 Triacylglycerol (18:1(11Z)/18:1(9Z)/18:1(9Z)) [cytoplasm] + 0.00329155 Triacylglycerol (18:1(11Z)/18:1(9Z)/18:3(5Z,9Z,12Z)) [cytoplasm] + 0.0012591 Triacylglycerol (18:1(11Z)/18:1(9Z)/18:4(5Z,9Z,12Z,15Z)) [cytoplasm] + 0.00195085 Triacylglycerol (18:1(9Z)/18:1(11Z)/16:0) [cytoplasm] + 0.0016482 Triacylglycerol (18:1(9Z)/18:1(11Z)/18:0) [cytoplasm] + 0.00247229 Triacylglycerol (18:1(9Z)/18:1(11Z)/18:1(11Z)) [cytoplasm] + 0.00247229 Triacylglycerol (18:1(9Z)/18:1(11Z)/18:1(9Z)) [cytoplasm] + 0.00329155 Triacylglycerol (18:1(9Z)/18:1(11Z)/18:3(5Z,9Z,12Z)) [cytoplasm] + 0.0012591 Triacylglycerol (18:1(9Z)/18:1(11Z)/18:4(5Z,9Z,12Z,15Z)) [cytoplasm] + 0.00195085 Triacylglycerol (18:1(9Z)/18:1(9Z)/16:0) [cytoplasm] + 0.0016482 Triacylglycerol (18:1(9Z)/18:1(9Z)/18:0) [cytoplasm] + 0.00247229 Triacylglycerol (18:1(9Z)/18:1(9Z)/18:1(11Z)) [cytoplasm] + 0.00247229 Triacylglycerol (18:1(9Z)/18:1(9Z)/18:1(9Z)) [cytoplasm] + 0.00329155 Triacylglycerol (18:1(9Z)/18:1(9Z)/18:3(5Z,9Z,12Z)) [cytoplasm] + 0.0012591 Triacylglycerol (18:1(9Z)/18:1(9Z)/18:4(5Z,9Z,12Z,15Z)) [cytoplasm] + 0.0613687 L-Threonine [cytoplasm] + 0.0125363 L-Tryptophan [cytoplasm] + 0.00133899 tetradecanoate (n-C14:0) [chloroplast] + 0.0347727 L-Tyrosine [cytoplasm] + 0.0586156 UTP [cytoplasm] + 0.07764 L-Valine [cytoplasm] + 0.000352927 Violaxanthin [thylakoid] + 0.00133899 omega hydroxy tetradecanoate (n-C14:0) [chloroplast] + 0.000302509 Zeaxanthin [thylakoid] + 0.00686689 Phosphatidylcholine (18:2(9Z,12Z)/18:3(5Z,9Z,12Z)) [cytoplasm] + 0.00505587 Phosphatidylcholine (18:1(9Z)/18:2(9Z,12Z)) [cytoplasm] + 0.00448518 Phosphatidylcholine (18:1(9Z)/18:1(9Z)) [cytoplasm] + 0.00452594 Phosphatidylcholine (18:0/18:1(9Z)) [cytoplasm] + 0.00509663 Phosphatidylcholine (18:0/18:2(9Z,12Z)) [cytoplasm] + 0.00633696 Phosphatidylcholine (18:0/18:3(5Z,9Z,12Z)) [cytoplasm] + 0.00448518 Phosphatidylcholine (18:1(11Z)/18:1(9Z)) [cytoplasm] + 0.00505587 Phosphatidylcholine (18:1(11Z)/18:2(9Z,12Z)) [cytoplasm] + 0.0062962 Phosphatidylcholine (18:1(11Z)/18:3(5Z,9Z,12Z)) [cytoplasm] => 39.24 ADP [cytoplasm] + 39.24 H+ [cytoplasm] + 39.24 Phosphate [cytoplasm]